Path2Models BMID000000141654: Reactions with no subsystem (part 2 of 4)
Organism: Bacteroides helcogenes (strain ATCC 35417 / DSM 20613 / JCM 6297 / P 36-108)
631 reactions and 459 genes.

169. MNXR64086_i, EC 1.1.1.100
   H(+) + a cis-delta17-3-oxo-C36:1-[acp] + NADPH <-> a cis-delta17-3-hydroxyC36:1-[acp] + NADP(+)  (intracellular)

170. MNXR23864_i, EC 1.1.1.100
   H(+) + NADPH + a 3-oxo-hexanoyl-[acp] <-> an (R)-3-hydroxyhexanoyl-[acp] + NADP(+)  (intracellular)

171. MNXR23865_i, EC 4.2.1.59
   H2O + a trans hex-2-enoyl-[acp] <-> an (R)-3-hydroxyhexanoyl-[acp]  (intracellular)

172. MNXR20969_i, EC 1.1.1.100
   H(+) + a 3-oxo-cis-Δ9-hexadecenoyl-[acp] + NADPH <-> a 3R-hydroxy cis Δ9-hexadecenoyl-[acp] + NADP(+)  (intracellular)

173. MNXR20970_i, EC 4.2.1.59
   a 3R-hydroxy cis Δ9-hexadecenoyl-[acp] <-> a trans-Δ3-cis-Δ9-hexadecenoyl-[acp] + H2O  (intracellular)

174. MNXR20971_i, EC 1.3.1.10
   H(+) + a trans-Δ3-cis-Δ9-hexadecenoyl-[acp] + NADPH <-> NADP(+) + a palmitoleoyl-[acp]  (intracellular)

175. MNXR36778_i, EC 2.3.1.179
   a 3-oxo-cis-vaccenoyl-[acp] + CO(2) + holo-[acyl-carrier protein] <-> a palmitoleoyl-[acp] + a malonyl-[acp]  (intracellular)

176. MNXR37888_i, EC 3.1.2.14
   H2O + a palmitoleoyl-[acp] <-> H(+) + holo-[acyl-carrier protein] + palmitoleate  (intracellular)

177. RXN3O-1803
   a palmitoyl-[acp] + a malonyl-[acp] <-> a 3-oxo-stearoyl-[acp] + CO(2) + holo-[acyl-carrier protein]  (intracellular)

178. MNXR23932_i, EC 1.1.1.100
   H(+) + a 3-oxo-stearoyl-[acp] + NADPH <-> a (R)-3-hydroxystearoyl-[acp] + NADP(+)  (intracellular)

179. MNXR23933_i, EC 4.2.1.59
   a trans-octadec-2-enoyl-[acp] + H2O <-> a (R)-3-hydroxystearoyl-[acp]  (intracellular)

180. MNXR62742_i, EC 1.1.1.100
   H(+) + NADPH + a 3-oxo-docosapentaenoyl [acp] <-> NADP(+) + 3R-hydroxy-docosapentaenoyl [acp]  (intracellular)

181. MNXR64056_i, EC 1.1.1.100
   H(+) + a cis,cis-delta7,25-3-oxo-C44:2-[acp] + NADPH <-> a cis,cis-delta7,25-3-hydroxyC44:2-[acp] + NADP(+)  (intracellular)
   Genes: MetaCyc_GHID_1152_MONOMER

182. protein-dithiol:NADP+ oxidoreductase, EC 1.8.1.8
   H(+) + [protein]-disulfide + NADPH <-> [protein]-dithiol + NADP(+)  (intracellular)
   Genes: MetaCyc_GHID_3077_MONOMER

183. MNXR64017_i, EC 1.1.1.100
   H(+) + a cis,cis-delta15,33-3-oxo-C52:2-[acp] + NADPH <-> a cis,cis-delta15,33-3-hydroxy C52:2-[acp] + NADP(+)  (intracellular)
   Genes: MetaCyc_GHID_1152_MONOMER

184. MNXR64024_i, EC 1.1.1.100
   H(+) + a cis,cis-delta5,23-3-oxo-C42:2-[acp] + NADPH <-> a cis,cis-delta5,23-3-hydroxyC42:2-[acp] + NADP(+)  (intracellular)
   Genes: MetaCyc_GHID_1152_MONOMER

185. MNXR6719_i, EC 1.1.1.128, 1.1.1.264
   H(+) + NADPH + 5-dehydro-D-gluconate <-> L-idonate + NADP(+)  (intracellular)

186. MNXR5632_i, EC 1.1.1.-, 1.1.1.42
   H(+) + oxalatosuccinate(3-) + NADPH <-> D-threo-isocitrate(3-) + NADP(+)  (intracellular)
   Genes: MetaCyc_GHID_3396_MONOMER

187. MNXR444_i, EC 4.2.1.3
   H2O + cis-aconitate(3-) <-> D-threo-isocitrate(3-)  (intracellular)
   Genes: MetaCyc_GHID_3397_MONOMER

188. RXN-14047
   citrate <-> D-threo-isocitrate(3-)  (intracellular)
   Genes: MetaCyc_GHID_3397_MONOMER

189. MNXR3069_i, EC 1.1.1.42
   D-threo-isocitrate(3-) + NADP(+) <-> CO(2) + 2-oxoglutarate + NADPH  (intracellular)
   Genes: MetaCyc_GHID_3396_MONOMER

190. MNXR61625_i
   CoA + 2-oxoglutarate + NAD(+) <-> NADH(2-) + CO(2) + succinyl-CoA  (intracellular)
   Genes: MetaCyc_GHID_753_MONOMER

191. MNXR64187_i, EC 6.2.1.5
   ADP + phosphate + succinyl-CoA <-> CoA + succinate(2-) + ATP  (intracellular)

192. MNXR64189_i, EC 1.3.5.1
   succinate(2-) + L-glutamine residue <-> an ubiquinol + fumarate(2-)  (intracellular)
   Genes: MetaCyc_GHID_825_MONOMER or MetaCyc_GHID_826_MONOMER or MetaCyc_GHID_827_MONOMER

193. MNXR62045_i, EC 1.6.5.3
   5 H(+) + NADH(2-) + L-glutamine residue <-> 4 H(+) + an ubiquinol + NAD(+)  (intracellular)
   Genes: MetaCyc_GHID_1335_MONOMER or MetaCyc_GHID_2687_MONOMER or MetaCyc_GHID_2688_MONOMER or MetaCyc_GHID_2689_MONOMER or MetaCyc_GHID_2690_MONOMER or MetaCyc_GHID_2691_MONOMER or MetaCyc_GHID_2692_MONOMER or MetaCyc_GHID_1330_MONOMER or MetaCyc_GHID_1331_MONOMER or MetaCyc_GHID_1332_MONOMER or MetaCyc_GHID_1333_MONOMER or MetaCyc_GHID_1334_MONOMER or MetaCyc_GHID_1336_MONOMER or MetaCyc_GHID_1337_MONOMER or MetaCyc_GHID_1339_MONOMER

194. MNXR63948_i, EC 1.3.5.2, 1.3.99.11
   (S)-dihydroorotate + L-glutamine residue <-> an ubiquinol + orotate  (intracellular)
   Genes: MetaCyc_GHID_1947_MONOMER

195. MNXR63900_i, EC 1.1.5.3
   L-glutamine residue + sn-glycerol 3-phosphate(2-) <-> an ubiquinol + glycerone phosphate  (intracellular)

196. MNXR61961_i, EC 1.1.5.2
   beta-D-glucose + L-glutamine residue <-> an ubiquinol + D-glucono-1,5-lactone  (intracellular)

197. MNXR61449_i, EC 1.10.2.2
   2 a reduced c-type cytochrome + L-glutamine residue <-> an ubiquinol + 2 ferricytochrome c  (intracellular)

198. MNXR61920_i, EC 1.1.2.4
   2 H(+) + 2 a reduced c-type cytochrome + pyruvate <-> 2 ferricytochrome c + (R)-lactate  (intracellular)
   Genes: MetaCyc_GHID_283_MONOMER

199. MNXR61914_i, EC 1.9.3.1
   2 H2O + 4 ferricytochrome c <-> 4 a reduced c-type cytochrome + dioxygen  (intracellular)

200. MNXR61915_i, EC 1.11.1.5
   2 H2O + 2 ferricytochrome c <-> 2 a reduced c-type cytochrome + hydrogen peroxide  (intracellular)
   Genes: MetaCyc_GHID_1951_MONOMER

201. MNXR19333_i, EC 1.13.12.16
   nitroethane + dioxygen <-> nitrite + acetaldehyde + MNXM9214_i  (intracellular)
   Genes: MetaCyc_GHID_2041_MONOMER

202. fluoroacetaldehyde:L-threonine aldehydetransferase, EC 2.2.1.8
   4-fluoro-L-threonine zwitterion + acetaldehyde <-> L-threonine zwitterion + fluoroacetaldehyde  (intracellular)

203. fluoroacetaldehyde:NAD+ oxidoreductase, EC 1.2.1.69
   H2O + fluoroacetaldehyde + NAD(+) <-> 2 H(+) + NADH(2-) + fluoroacetate  (intracellular)

204. MNXR22349_i
   NADH(2-) + H2O <-> (6R)-6beta-hydroxy-1,4,5,6-tetrahydronicotinamide adenine dinucleotide  (intracellular)

205. MNXR62429_i, EC 1.1.1.35
   H(+) + NADH(2-) + acetoacetyl-CoA <-> (S)-3-hydroxybutanoyl-CoA(4-) + NAD(+)  (intracellular)

206. MNXR37188_i, EC 1.1.1.57
   H(+) + NADH(2-) + keto-D-fructuronate <-> D-mannonate + NAD(+)  (intracellular)

207. MNXR4977_i, EC 1.1.1.58
   H(+) + NADH(2-) + D-tagaturonate <-> D-altronate + NAD(+)  (intracellular)

208. MNXR62107_i, EC 1.8.1.-
   H2O + NAD(+) + a primary alcohol <-> H(+) + NADH(2-) + alkyl hydroperoxide  (intracellular)
   Genes: MetaCyc_GHID_641_MONOMER or MetaCyc_GHID_832_MONOMER or MetaCyc_GHID_895_MONOMER or MetaCyc_GHID_1008_MONOMER or MetaCyc_GHID_1414_MONOMER or MetaCyc_GHID_1416_MONOMER or MetaCyc_GHID_2086_MONOMER or MetaCyc_GHID_2386_MONOMER or MetaCyc_GHID_2539_MONOMER or MetaCyc_GHID_3073_MONOMER

209. MNXR61450_i, EC 1.11.1.15
   [protein]-disulfide + H2O + a primary alcohol <-> alkyl hydroperoxide + 2 peptidyl-cysteine  (intracellular)
   Genes: MetaCyc_GHID_640_MONOMER or MetaCyc_GHID_1756_MONOMER

210. MNXR63926_i, EC 1.11.1.15
   thioredoxin + alkyl hydroperoxide <-> thioredoxin disulfide + H2O + a primary alcohol  (intracellular)
   Genes: MetaCyc_GHID_640_MONOMER or MetaCyc_GHID_1756_MONOMER

211. MNXR61891_i, EC 3.2.1.31
   acceptor beta-D-glucuronoside + H2O <-> a primary alcohol + D-glucuronate  (intracellular)
   Genes: MetaCyc_GHID_620_MONOMER

212. alpha-L-fucoside fucohydrolase, EC 3.2.1.51
   H2O + alpha-L-fucoside <-> L-fucose + a primary alcohol  (intracellular)
   Genes: MetaCyc_GHID_1518_MONOMER or MetaCyc_GHID_1520_MONOMER or MetaCyc_GHID_3233_MONOMER or MetaCyc_GHID_486_MONOMER or MetaCyc_GHID_525_MONOMER or MetaCyc_GHID_847_MONOMER or MetaCyc_GHID_2997_MONOMER

213. phosphate-monoester phosphohydrolase, EC 3.1.3.1, 3.1.3.2
   a primary alcohol + phosphate <-> phosphate monoester (0) + H2O  (intracellular)
   Genes: MetaCyc_GHID_1204_MONOMER or MetaCyc_GHID_60_MONOMER or MetaCyc_GHID_369_MONOMER

214. Glycerophosphodiester glycerophosphohydrolase, EC 3.1.4.46
   H2O + glycerol 1-phosphodiester <-> H(+) + sn-glycerol 3-phosphate(2-) + a primary alcohol  (intracellular)
   Genes: MetaCyc_GHID_822_MONOMER or MetaCyc_GHID_1427_MONOMER

215. MNXR63856_i
   sn-glycerol 1-phosphate(2-) + a diacylglycerol prolipoprotein <-> a prolipoprotein + sn-glycerol 3-phosphate(2-)  (intracellular)
   Genes: MetaCyc_GHID_695_MONOMER

216. MNXR61799_i, EC 3.4.23.36
   a prolipoprotein + H2O <-> a cleaved lipoprotein signal peptide + lipoprotein  (intracellular)
   Genes: MetaCyc_GHID_2408_MONOMER

217. MNXR63863_i, EC 3.4.21.-
   a peptide <-> a cleaved lipoprotein signal peptide + H2O  (intracellular)
   Genes: MetaCyc_GHID_3254_MONOMER

218. MNXR61965_i, EC 5.3.1.12
   keto-D-fructuronate <-> D-glucuronate  (intracellular)
   Genes: MetaCyc_GHID_2396_MONOMER

219. O3-acetyl-L-serine:thiosulfate 2-amino-2-carboxyethyltransferase (reducing, L-cysteine-forming), EC 2.5.1.47, 2.5.1.49, 4.2.99.8
   H(+) + thioredoxin + trioxidosulfanidosulfate(1-) + O-acetyl-L-serine zwitterion <-> thioredoxin disulfide + acetate + L-cysteine zwitterion + HSO(3)(-)  (intracellular)
   Genes: Bache_0785 or Bache_3166 or Bache_3027 or Bache_3197 or Bache_3318

220. citrate oxaloacetate-lyase (forming acetate from the pro-S carboxymethyl group of citrate), EC 4.1.3.6
   citrate <-> acetate + oxaloacetate  (intracellular)
   Genes: Bache_3313

221. MNXR36842_i, EC 3.1.1.72
   H2O + acetylxylan <-> acetate + xylan  (intracellular)
   Genes: MetaCyc_GHID_248_MONOMER

222. O3-Acetyl-L-serine acetate-lyase (adding hydrogen sulfide), EC 2.5.1.47
   2 H(+) + acetate + L-selenocysteine zwitterion <-> H(+) + O-acetyl-L-serine zwitterion + hydrogen selenide  (intracellular)
   Genes: MetaCyc_GHID_805_MONOMER or MetaCyc_GHID_3241_MONOMER

223. O-acetyl-L-homoserine:methanethiol 3-amino-3-carboxypropyltransferase, EC 2.5.1.49, 4.2.99.10
   H(+) + acetate + L-methionine zwitterion <-> methanethiol + O-acetyl-L-homoserine zwitterion  (intracellular)
   Genes: MetaCyc_GHID_3101_MONOMER or MetaCyc_GHID_3278_MONOMER

224. RXN-14007
   1-methylthio-xylulose 5-phosphate: C6H11O7PS + 2 H(+) <-> 1-deoxy-D-xylulose 5-phosphate(2-) + methanethiol  (intracellular)

225. R07464
   4-methyl-5-(2-phosphonatooxyethyl)thiazole(2-) <-> C15815 + 1-deoxy-D-xylulose 5-phosphate(2-) + L-tyrosine zwitterion  (intracellular)
   Genes: Bache_2362 or Bache_2147 or Bache_2364

226. R07465
   2-iminoacetate + C15815 + L-tyrosine zwitterion <-> 4-methyl-5-(2-phosphonatooxyethyl)thiazole(2-)  (intracellular)
   Genes: Bache_2362

227. MNXR24802_i, EC 2.8.1.10
   2-iminoacetate + 1-deoxy-D-xylulose 5-phosphate(2-) + a thiocarboxy-adenylated-[ThiS-Protein] <-> a ThiS sulfur-carrier protein + 2 H2O + (R,Z)- 2-(2-carboxy-4-methylthiazol-5(2H)-ylidene)ethyl phosphate  (intracellular)

228. MNXR24017_i, EC 2.7.7.73
   diphosphate(3-) + a carboxy-adenylated-[ThiS sulfur-carrier protein] <-> a ThiS sulfur-carrier protein + ATP  (intracellular)

229. MNXR62641_i, EC 2.5.1.3
   2 H(+) + 2-Methyl-4-amino-5-hydroxymethylpyrimidine diphosphate + (R,Z)- 2-(2-carboxy-4-methylthiazol-5(2H)-ylidene)ethyl phosphate <-> diphosphate(3-) + CO(2) + thiamine(1+) monophosphate(2-)  (intracellular)
   Genes: MetaCyc_GHID_2422_MONOMER

230. MNXR62640_i, EC 2.5.1.3
   2 H(+) + 2-Methyl-4-amino-5-hydroxymethylpyrimidine diphosphate + 2-(2-carboxy-4-methylthiazol-5-yl)ethyl phosphate <-> diphosphate(3-) + CO(2) + thiamine(1+) monophosphate(2-)  (intracellular)
   Genes: MetaCyc_GHID_2422_MONOMER

231. MNXR37316_i, EC 2.3.1.41
   a 3-oxo-cis-Δ9-hexadecenoyl-[acp] + CO(2) + holo-[acyl-carrier protein] <-> a cis-Δ7-tetradecenoyl-[acp] + a malonyl-[acp]  (intracellular)

232. MNXR20967_i, EC 1.3.1.10
   H(+) + a trans-Δ3-cis-Δ7-tetradecenoyl-[acp] + NADPH <-> a cis-Δ7-tetradecenoyl-[acp] + NADP(+)  (intracellular)

233. MNXR64091_i, EC 1.1.1.100
   H(+) + a cis,cis-delta19,31-3-oxo-C50:2-[acp] + NADPH <-> a cis,cis-delta19,31-3-hydroxyC50:2-[acp] + NADP(+)  (intracellular)
   Genes: MetaCyc_GHID_1152_MONOMER

234. MNXR21510_i, EC 1.1.1.100
   H(+) + a 3-oxo-pimelyl-[acp] methyl ester + NADPH <-> a 3R-hydroxypimelyl-[acp] methyl ester + NADP(+)  (intracellular)

235. MNXR21511_i, EC 4.2.1.59
   a 3R-hydroxypimelyl-[acp] methyl ester <-> an enoylpimelyl-[acp] methyl ester + H2O  (intracellular)

236. MNXR21512_i, EC 1.3.1.10
   H(+) + an enoylpimelyl-[acp] methyl ester + NADPH <-> a pimelyl-[acp] methyl ester + NADP(+)  (intracellular)

237. MNXR21513_i, EC 3.1.1.85
   H(+) + a pimelyl-[acp] + methanol <-> a pimelyl-[acp] methyl ester + H2O  (intracellular)

238. MNXR64040_i, EC 1.1.1.100
   H(+) + a cis,cis-delta7,19-3-oxo-C38:2-[acp] + NADPH <-> a cis,cis-delta7,19-3-hydroxyC38:2-[acp] + NADP(+)  (intracellular)
   Genes: MetaCyc_GHID_1152_MONOMER

239. MNXR64074_i, EC 1.1.1.100
   H(+) + a cis,cis-delta21,39-3-oxo-C58:2-[acp] + NADPH <-> a cis,cis-delta21,39-3-hydroxyC58:2-[acp] + NADP(+)  (intracellular)
   Genes: MetaCyc_GHID_1152_MONOMER

240. MNXR64085_i, EC 1.1.1.100
   H(+) + a cis,cis-delta11,29-3-oxo-C48:2-[acp] + NADPH <-> a cis,cis-delta11,29-3-hydroxy C48:2-[acp] + NADP(+)  (intracellular)
   Genes: MetaCyc_GHID_1152_MONOMER

241. MNXR20965_i, EC 1.1.1.100
   H(+) + a 3-oxo-cis-Δ7-tetradecenoyl-[acp] + NADPH <-> a 3R-hydroxy cis Δ7-tetradecenoyl-[acp] + NADP(+)  (intracellular)
   Genes: MetaCyc_GHID_1152_MONOMER

242. MNXR20966_i, EC 4.2.1.59
   a 3R-hydroxy cis Δ7-tetradecenoyl-[acp] <-> a trans-Δ3-cis-Δ7-tetradecenoyl-[acp] + H2O  (intracellular)

243. MNXR23892_i, EC 1.1.1.100
   H(+) + a 3-oxo-cis-vaccenoyl-[acp] + NADPH <-> a (R)-3-hydroxy-cis-vaccenoyl-[acp] + NADP(+)  (intracellular)

244. MNXR23893_i, EC 4.2.1.59
   a (R)-3-hydroxy-cis-vaccenoyl-[acp] <-> a cis-vaccen-2-enoyl-[acp] + H2O  (intracellular)

245. MNXR23894_i
   H(+) + a cis-vaccen-2-enoyl-[acp] + NADPH <-> a cis-vaccenoyl-[acp] + NADP(+)  (intracellular)

246. MNXR37890_i, EC 3.1.2.14
   H(+) + cis-vaccenate + holo-[acyl-carrier protein] <-> a cis-vaccenoyl-[acp] + H2O  (intracellular)

247. MNXR64031_i, EC 1.1.1.100
   H(+) + a cis,cis-delta13,25-3-oxo-C44:2-[acp] + NADPH <-> a cis,cis-delta13,25-3-hydroxyC44:2-[acp] + NADP(+)  (intracellular)
   Genes: MetaCyc_GHID_1152_MONOMER

248. RXN-14014
   (4S)-4-hydroxy-2,3,4,5-tetrahydro-(2S)-dipicolinate + NADPH + H(+) <-> (S)-2,3,4,5-tetrahydrodipicolinate(2-) + NADP(+) + H2O  (intracellular)
   Genes: MetaCyc_GHID_605_MONOMER

249. D-Gluconate:NADP+ 5-oxidoreductase, EC 1.1.1.69
   H(+) + NADPH + 5-dehydro-D-gluconate <-> D-gluconate + NADP(+)  (intracellular)
   Genes: MetaCyc_GHID_786_MONOMER

250. MNXR64012_i, EC 1.1.1.100
   H(+) + a cis-delta19-3-oxo-C38:1-[acp] + NADPH <-> a cis-delta19-3-hydroxyC38:1-[acp] + NADP(+)  (intracellular)

251. MNXR23882_i, EC 1.1.1.100
   H(+) + NADPH + a 3-oxo-palmitoyl-[acp] <-> an (R)-3-hydroxypalmitoyl-[acp] + NADP(+)  (intracellular)

252. MNXR20008_i, EC 4.2.1.59
   H2O + a trans hexadecenoyl-[acp] <-> an (R)-3-hydroxypalmitoyl-[acp]  (intracellular)

253. MNXR64021_i, EC 1.1.1.100
   H(+) + a cis-delta11-3-oxo-C30:1-[acp] + NADPH <-> a cis-delta11-3-hydroxyC30:1-[acp] + NADP(+)  (intracellular)

254. MNXR64035_i, EC 1.1.1.100
   H(+) + a cis-delta9-3-oxo-C28:1-[acp] + NADPH <-> a cis-delta9-3-hydroxyC28:1-[acp] + NADP(+)  (intracellular)

255. MNXR64079_i, EC 1.1.1.100
   H(+) + a cis,cis-delta17,29-3-oxo-C48:2-[acp] + NADPH <-> a cis,cis-delta17,29-3-hydroxyC48:2-[acp] + NADP(+)  (intracellular)
   Genes: MetaCyc_GHID_1152_MONOMER

256. NADPH:quinone oxidoreductase, EC 1.6.5.10, 1.6.5.2
   H(+) + a quinone + NADPH <-> a quinol + NADP(+)  (intracellular)
   Genes: MetaCyc_GHID_1018_MONOMER

257. MNXR37177_i, EC 1.1.5.4
   a quinone + (S)-malate <-> a quinol + oxaloacetate  (intracellular)
   Genes: MetaCyc_GHID_283_MONOMER

258. MNXR52452_i, EC 1.1.5.4
   a menaquinol + oxaloacetate <-> a menaquinone + (S)-malate  (intracellular)

259. MNXR63934_i, EC 1.3.5.3
   protoporphyrinogen(2-) + 3 a menaquinone <-> 3 a menaquinol + Protoporphyrin  (intracellular)

260. MNXR52112_i, EC 1.3.5.4
   succinate(2-) + a menaquinone <-> a menaquinol + fumarate(2-)  (intracellular)
   Genes: MetaCyc_GHID_742_MONOMER

261. MNXR63898_i, EC 1.12.99.6
   2 H(+) + H2 + a menaquinone <-> 2 H(+) + a menaquinol  (intracellular)
   Genes: MetaCyc_GHID_2200_MONOMER

262. MNXR22505_i, EC 4.3.2.1
   L-canavanine + fumarate(2-) <-> canavaninosuccinate  (intracellular)
   Genes: MetaCyc_GHID_332_MONOMER

263. MNXR20784_i, EC 6.3.4.5
   H(+) + canavaninosuccinate + diphosphate(3-) + AMP <-> O-ureidohomoserine + ATP + L-aspartate(1-)  (intracellular)
   Genes: MetaCyc_GHID_295_MONOMER

264. MNXR52141_i, EC 2.1.1.-, 2.1.1.163
   S-adenosyl-L-homocysteine + a menaquinone <-> a demethylmenaquinone + S-adenosyl-L-methionine  (intracellular)
   Genes: MetaCyc_GHID_1454_MONOMER

265. MNXR17541_i, EC 2.1.1.-
   H(+) + S-adenosyl-L-homocysteine + cobalt-precorrin-7 <-> S-adenosyl-L-methionine + cobalt-precorrin-6B  (intracellular)
   Genes: MetaCyc_GHID_2270_MONOMER

266. MNXR1262_i
   H(+) + cobalt-precorrin-6A + NADPH <-> cobalt-precorrin-6B + NADP(+)  (intracellular)
   Genes: MetaCyc_GHID_2268_MONOMER

267. MNXR62581_i, EC 1.6.5.2
   H(+) + plastoquinone-9 + NADPH <-> plastoquinol-9 + NADP(+)  (intracellular)

268. hydrogen:NADP+ oxidoreductase, EC 1.12.1.2, 1.12.1.3
   H(+) + NADPH <-> NADP(+) + H2  (intracellular)
   Genes: MetaCyc_GHID_2200_MONOMER

269. hydrogen:ferredoxin oxidoreductase, EC 1.12.7.2, 1.12.99.-
   2 H(+) + reduced ferredoxin <-> oxidized ferredoxin + H2  (intracellular)
   Genes: MetaCyc_GHID_2200_MONOMER

270. L-glutamate:ferredoxin oxidoreductase (deaminating), EC 1.4.7.1
   3 H(+) + NH4(+) + 2 reduced ferredoxin + 2-oxoglutarate <-> 2 oxidized ferredoxin + H2O + L-glutamate  (intracellular)
   Genes: MetaCyc_GHID_1502_MONOMER

271. MNXR61480_i, EC 1.2.7.3
   CO(2) + 2 reduced ferredoxin + succinyl-CoA <-> CoA + 2 oxidized ferredoxin + 2-oxoglutarate  (intracellular)
   Genes: MetaCyc_GHID_943_MONOMER or MetaCyc_GHID_2948_MONOMER

272. hydrogen:NAD+, ferredoxin oxidoreductase, EC 1.12.1.4
   5 H(+) + NADH(2-) + 2 reduced ferredoxin <-> 2 oxidized ferredoxin + NAD(+) + 2 H2  (intracellular)
   Genes: MetaCyc_GHID_2200_MONOMER

273. Hydrogen:NAD+ oxidoreductase, EC 1.12.1.2, 1.8.1.15
   H(+) + NADH(2-) <-> NAD(+) + H2  (intracellular)
   Genes: MetaCyc_GHID_2200_MONOMER

274. MNXR62576_i
   2 H(+) + a reduced hydrogenase 3 <-> an oxidized hydrogenase 3 + H2  (intracellular)
   Genes: MetaCyc_GHID_2200_MONOMER

275. MNXR22038_i
   H(+) + a reduced hydrogenase 3 + CO(2) <-> an oxidized hydrogenase 3 + formate  (intracellular)

276. MNXR63351_i
   2 H(+) + H2O + dioxygen + 4-Imidazolone-5-propanoate <-> NH4(+) + formate + 4-oxoglutaramate  (intracellular)

277. MNXR22864_i
   H2O + formyl-isoglutamine <-> formate + L-isoglutamine  (intracellular)

278. MNXR57577_i, EC 4.1.99.17
   3 H(+) + 5'-deoxyadenosine + formate + L-methionine zwitterion + 4-amino-2-methyl-5-phosphonatomethylpyrimidine(2-) + carbon monoxide <-> S-adenosyl-L-methionine + 5-amino-1-(5-phosphonato-D-ribosyl)imidazol-3-ium  (intracellular)
   Genes: MetaCyc_GHID_2424_MONOMER

279. MNXR49860_i, EC 2.8.1.-
   H(+) + S-adenosyl-L-homocysteine + 5'-deoxyadenosine + L-methionine zwitterion + an unsulfurated sulfur acceptor + 2-methylthio-N-6-isopentyl adenosine-37 tRNA <-> 2 S-adenosyl-L-methionine + N-6-isopentyl adenosine-37 tRNA + S-sulfanyl-[acceptor]  (intracellular)
   Genes: MetaCyc_GHID_762_MONOMER

280. MNXR49040_i, EC 2.8.1.6
   H(+) + biotin + 2 5'-deoxyadenosine + 2 L-methionine zwitterion + an unsulfurated sulfur acceptor <-> dethiobiotin(1-) + 2 S-adenosyl-L-methionine + S-sulfanyl-[acceptor]  (intracellular)
   Genes: MetaCyc_GHID_2149_MONOMER

281. MNXR49618_i
   an L-cysteine desulfurase + S-sulfanyl-[acceptor] <-> an [L-cysteine desulfurase]-S-sulfanyl-L-cysteine + a sulfur acceptor  (intracellular)
   Genes: MetaCyc_GHID_1002_MONOMER or MetaCyc_GHID_531_MONOMER

282. MNXR22265_i
   AMP + an L-cysteine desulfurase + a thiocarboxy-adenylated-[ThiS-Protein] <-> an [L-cysteine desulfurase]-S-sulfanyl-L-cysteine + a carboxy-adenylated-[ThiS sulfur-carrier protein]  (intracellular)

283. MNXR24160_i, EC 2.8.1.7
   L-cysteine zwitterion + an L-cysteine desulfurase <-> L-alanine zwitterion + an [L-cysteine desulfurase]-S-sulfanyl-L-cysteine  (intracellular)
   Genes: MetaCyc_GHID_1002_MONOMER or MetaCyc_GHID_531_MONOMER

284. MNXR49832_i, EC 2.8.1.7
   L-cysteine zwitterion + a [ThiI sulfur-carrier protein]-L-cysteine <-> a [ThiI sulfur-carrier protein]-S-sulfanylcysteine + L-alanine zwitterion  (intracellular)
   Genes: MetaCyc_GHID_1002_MONOMER or MetaCyc_GHID_531_MONOMER

285. MNXR24016_i
   a ThiI sulfur-carrier protein + AMP + a thiocarboxy-adenylated-[ThiS-Protein] <-> a [ThiI sulfur-carrier protein]-S-sulfanylcysteine + a carboxy-adenylated-[ThiS sulfur-carrier protein]  (intracellular)

286. MNXR62633_i, EC 2.8.1.7
   H(+) + L-cysteine zwitterion + a sulfur acceptor <-> L-alanine zwitterion + S-sulfanyl-[acceptor]  (intracellular)
   Genes: MetaCyc_GHID_1002_MONOMER or MetaCyc_GHID_531_MONOMER

287. S-adenosyl-L-methionine:tRNA 5-methylaminomethyl-2-thiouridine methyltransferase, EC 2.1.1.61
   H(+) + S-adenosyl-L-homocysteine + tRNA containing 5-methylaminomethyl-2-thiouridylate <-> S-adenosyl-L-methionine + a tRNA containing 5-aminomethyl-2-thiouridine  (intracellular)
   Genes: MetaCyc_GHID_137_MONOMER or MetaCyc_GHID_577_MONOMER or MetaCyc_GHID_3100_MONOMER

288. MNXR56999_i, EC 2.1.1.34
   H(+) + a 2'-O-methylguanosine18 in tRNA + S-adenosyl-L-homocysteine <-> S-adenosyl-L-methionine + a guanosine18 in tRNA  (intracellular)
   Genes: MetaCyc_GHID_722_MONOMER or MetaCyc_GHID_1647_MONOMER or MetaCyc_GHID_2405_MONOMER

289. MNXR19339_i, EC 2.1.1.100
   S-adenosyl-L-homocysteine + a protein c-terminal s-farnesyl-l-cysteine methyl ester <-> S-adenosyl-L-methionine + a protein c-terminal S-farnesyl-L-cysteine  (intracellular)
   Genes: MetaCyc_GHID_1473_MONOMER

290. MNXR23710_i, EC 2.1.1.163
   H(+) + S-adenosyl-L-homocysteine + menaquinol-6 <-> S-adenosyl-L-methionine + demethylmenaquinol-6  (intracellular)
   Genes: MetaCyc_GHID_1454_MONOMER

291. MNXR57540_i, EC 2.1.1.228
   H(+) + S-adenosyl-L-homocysteine + N1-methylguanine37 in tRNA <-> guanine37 in tRNA + S-adenosyl-L-methionine  (intracellular)
   Genes: MetaCyc_GHID_2357_MONOMER

292. MNXR23773_i, EC 2.1.1.163
   H(+) + menaquinol-10 + S-adenosyl-L-homocysteine <-> S-adenosyl-L-methionine + demethylmenaquinol-10  (intracellular)
   Genes: MetaCyc_GHID_1454_MONOMER

293. MNXR63732_i, EC 2.5.1.74
   H(+) + diphosphate(3-) + CO(2) + demethylmenaquinol-10 <-> H(+) + all-trans-decaprenyl diphosphate + 1,4-dihydroxy-2-naphthoate  (intracellular)

294. MNXR63733_i, EC 2.5.1.74
   H(+) + diphosphate(3-) + CO(2) + demethylmenaquinol-11 <-> H(+) + all-trans-undecaprenyl diphosphate(3-) + 1,4-dihydroxy-2-naphthoate  (intracellular)

295. MNXR63708_i, EC 2.5.1.74
   H(+) + all-trans-Heptaprenyl diphosphate + 1,4-dihydroxy-2-naphthoate <-> diphosphate(3-) + CO(2) + demethylmenaquinol-7  (intracellular)

296. MNXR62488_i, EC 2.1.1.163
   H(+) + menaquinol-7 + S-adenosyl-L-homocysteine <-> S-adenosyl-L-methionine + demethylmenaquinol-7  (intracellular)
   Genes: MetaCyc_GHID_1454_MONOMER

297. MNXR49698_i, EC 2.1.1.-
   S-adenosyl-L-homocysteine + a methylated methyl acceptor <-> S-adenosyl-L-methionine + a demethylated methyl acceptor  (intracellular)

298. R02961, EC 2.1.1.72
   H(+) + DNA-6-Methyl-Amino-Purines + S-adenosyl-L-homocysteine <-> DNA-Adenines + S-adenosyl-L-methionine  (intracellular)
   Genes: MetaCyc_GHID_2765_MONOMER

299. MNXR23702_i, EC 2.1.1.163
   H(+) + menaquinol-9 + S-adenosyl-L-homocysteine <-> S-adenosyl-L-methionine + demethylmenaquinol-9  (intracellular)
   Genes: MetaCyc_GHID_1454_MONOMER

300. MNXR9218_i, EC 2.1.1.195
   2 H(+) + S-adenosyl-L-homocysteine + cobalt-precorrin-6A <-> S-adenosyl-L-methionine + cobalt-precorrin-5B  (intracellular)
   Genes: MetaCyc_GHID_2268_MONOMER

301. MNXR9226_i, EC 3.7.1.12
   H2O + cobalt-precorrin-5A <-> H(+) + cobalt-precorrin-5B + acetaldehyde  (intracellular)
   Genes: MetaCyc_GHID_2269_MONOMER

302. MNXR710_i, EC 2.1.1.163
   H(+) + S-adenosyl-L-homocysteine + menaquinol-8 <-> S-adenosyl-L-methionine + 2-demethylmenaquinol-8  (intracellular)
   Genes: MetaCyc_GHID_1454_MONOMER

303. MNXR23774_i, EC 2.1.1.163
   H(+) + menaquinol-11 + S-adenosyl-L-homocysteine <-> S-adenosyl-L-methionine + demethylmenaquinol-11  (intracellular)
   Genes: MetaCyc_GHID_1454_MONOMER

304. MNXR23778_i, EC 2.1.1.163
   H(+) + menaquinol-13 + S-adenosyl-L-homocysteine <-> S-adenosyl-L-methionine + demethylmenaquinol-13  (intracellular)
   Genes: MetaCyc_GHID_1454_MONOMER

305. MNXR23775_i, EC 2.1.1.163
   H(+) + menaquinol-12 + S-adenosyl-L-homocysteine <-> S-adenosyl-L-methionine + demethylmenaquinol-12  (intracellular)
   Genes: MetaCyc_GHID_1454_MONOMER

306. MNXR62389_i, EC 2.1.1.197
   S-adenosyl-L-homocysteine + malonyl-CoA methyl ester <-> S-adenosyl-L-methionine + malonyl-CoA  (intracellular)

307. MNXR63788_i, EC 2.3.1.41
   H(+) + a palmitoyl-[acp] + malonyl-CoA <-> a 3-oxo-stearoyl-[acp] + CoA + CO(2)  (intracellular)
   Genes: MetaCyc_GHID_212_MONOMER or MetaCyc_GHID_573_MONOMER or MetaCyc_GHID_1646_MONOMER or MetaCyc_GHID_3042_MONOMER

308. MNXR64033_i, EC 2.3.1.41
   a cis-delta7-C26:1-[acp] + a malonyl-[acp] <-> a cis-delta9-3-oxo-C28:1-[acp] + CO(2) + holo-[acyl-carrier protein]  (intracellular)

309. MNXR37201_i, EC 2.3.1.-
   holo-[acyl-carrier protein] + Kdo2-lipid A(6-) <-> (KDO)2-(lauroyl)-lipid IVA + a myristoyl-[acp]  (intracellular)
   Genes: MetaCyc_GHID_568_MONOMER

310. MNXR23953_i, EC 1.3.1.9
   H(+) + NADH(2-) + a trans tetradec-2-enoyl-[acp] <-> a myristoyl-[acp] + NAD(+)  (intracellular)
   Genes: MetaCyc_GHID_1371_MONOMER

311. MNXR63797_i, EC 2.3.1.41
   H(+) + a myristoyl-[acp] + malonyl-CoA <-> CoA + CO(2) + a 3-oxo-palmitoyl-[acp]  (intracellular)
   Genes: MetaCyc_GHID_212_MONOMER or MetaCyc_GHID_573_MONOMER or MetaCyc_GHID_1646_MONOMER or MetaCyc_GHID_3042_MONOMER

312. MNXR37885_i, EC 2.3.1.41
   CO(2) + a 3-oxo-palmitoyl-[acp] + holo-[acyl-carrier protein] <-> a myristoyl-[acp] + a malonyl-[acp]  (intracellular)
   Genes: MetaCyc_GHID_212_MONOMER or MetaCyc_GHID_573_MONOMER or MetaCyc_GHID_1646_MONOMER or MetaCyc_GHID_3042_MONOMER

313. MNXR62388_i, EC 2.3.1.180
   a 3-oxo-glutaryl-[acp] methyl ester + CoA + CO(2) <-> a malonyl-[acp] + malonyl-CoA methyl ester  (intracellular)

314. MNXR64084_i, EC 2.3.1.41
   a cis-delta15-C34:1-[acp] + a malonyl-[acp] <-> a cis-delta17-3-oxo-C36:1-[acp] + CO(2) + holo-[acyl-carrier protein]  (intracellular)
   Genes: MetaCyc_GHID_212_MONOMER or MetaCyc_GHID_573_MONOMER or MetaCyc_GHID_1646_MONOMER or MetaCyc_GHID_3042_MONOMER

315. MNXR37887_i, EC 3.1.2.14
   H2O + a palmitoyl-[acp] <-> H(+) + palmitate + holo-[acyl-carrier protein]  (intracellular)

316. MNXR62757_i, EC 2.3.1.181
   holo-[acyl-carrier protein] + a [glycine-cleavage complex H protein] N6-octanoyl-L-lysine <-> an octanoyl-[acp] + glycine cleavage system lipoyl carrier  (intracellular)
   Genes: MetaCyc_GHID_2650_MONOMER

317. MNXR63794_i, EC 2.3.1.41
   H(+) + an octanoyl-[acp] + malonyl-CoA <-> CoA + CO(2) + a 3-oxo-decanoyl-[acp]  (intracellular)
   Genes: MetaCyc_GHID_212_MONOMER or MetaCyc_GHID_573_MONOMER or MetaCyc_GHID_1646_MONOMER or MetaCyc_GHID_3042_MONOMER

318. MNXR62231_i
   2-Hydroxymuconate semialdehyde + CO(2) <-> H(+) + H(+) + 2-hydroxy-5-carboxymuconate-6-semialdehyde  (intracellular)

319. MNXR21085_i
   H(+) + 2-hydroxy-5-carboxymuconate-6-semialdehyde <-> 3,4-dihydroxybenzoate + dioxygen  (intracellular)

320. MNXR22215_i
   2 Fe(2+) + 2 dioxygen <-> 2 Fe(3+) + 2 superoxide  (intracellular)

321. MNXR62621_i
   H(+) + Fe(2+) + hydrogen peroxide <-> Fe(3+) + H2O + hydroxyl  (intracellular)

322. MNXR62372_i
   H(+) + 8-oxo-dGTP <-> dGTP(3-) + hydroxyl  (intracellular)

323. MNXR62371_i
   H(+) + 8-oxo-GTP <-> GTP + hydroxyl  (intracellular)

324. superoxide:superoxide oxidoreductase, EC 1.15.1.1
   2 H(+) + 2 superoxide <-> hydrogen peroxide + dioxygen  (intracellular)
   Genes: MetaCyc_GHID_2616_MONOMER

325. MNXR22261_i, EC 1.4.3.19
   H(+) + 2-iminoacetate + hydrogen peroxide <-> glycine + dioxygen  (intracellular)

326. MNXR20389_i, EC 1.4.4.2
   glycine + a [glycine-cleavage complex H protein] N6-lipoyl-L-lysine <-> a [glycine-cleavage complex H protein] N6-aminomethyldihydrolipoyl-L-lysine + CO(2)  (intracellular)
   Genes: MetaCyc_GHID_2679_MONOMER

327. MNXR20390_i, EC 2.1.2.10
   a [glycine-cleavage complex H protein] N6-aminomethyldihydrolipoyl-L-lysine + (6S)-5,6,7,8-tetrahydrofolate <-> a [glycine-cleavage complex H protein] N6-dihydrolipoyl-L-lysine + NH4(+) + (6R)-5,10-methylenetetrahydrofolate  (intracellular)
   Genes: MetaCyc_GHID_1718_MONOMER

328. MNXR23378_i, EC 1.8.1.4
   H(+) + NADH(2-) + a [glycine-cleavage complex H protein] N6-lipoyl-L-lysine <-> a [glycine-cleavage complex H protein] N6-dihydrolipoyl-L-lysine + NAD(+)  (intracellular)

329. MNXR61938_i, EC 6.5.1.2
   DNA + NAD(+) + (deoxynucleotides)(m) <-> AMP + beta-nicotinamide D-ribonucleotide + (deoxynucleotides)(m)  (intracellular)
   Genes: MetaCyc_GHID_2356_MONOMER

330. (S)-Propane-1,2-diol:NAD+ oxidoreductase, EC 1.1.1.77
   H(+) + NADH(2-) + (S)-lactaldehyde <-> (S)-propane-1,2-diol + NAD(+)  (intracellular)
   Genes: MetaCyc_GHID_3068_MONOMER

331. (R)-Propane-1,2-diol:NAD+ oxidoreductase, EC 1.1.1.21, 1.1.1.77
   H(+) + NADH(2-) + (R)-lactaldehyde <-> NAD(+) + (R)-propane-1,2-diol  (intracellular)
   Genes: MetaCyc_GHID_3068_MONOMER

332. 4-(phosphonooxy)threonine:NAD oxidoreductase, EC 1.1.1.262
   NADH(2-) + 3-ammonio-2-oxopropyl phosphate(1-) + CO(2) <-> 4-(phosphonooxy)-L-threonine + NAD(+)  (intracellular)
   Genes: MetaCyc_GHID_1581_MONOMER

333. MNXR61444_i, EC 1.1.1.211, 1.1.1.35
   H(+) + NADH(2-) + 3-oxo-fatty acyl-CoA(4-) <-> a (3S)-3-hydroxyacyl-CoA + NAD(+)  (intracellular)
   Genes: MetaCyc_GHID_1152_MONOMER

334. MNXR20333_i, EC 4.2.1.17, 4.2.1.74
   H2O + a trans-2-enoyl-CoA <-> a (3S)-3-hydroxyacyl-CoA  (intracellular)
   Genes: MetaCyc_GHID_3040_MONOMER or MetaCyc_GHID_1635_MONOMER

335. MNXR20609_i, EC 5.1.2.3
   a (3R)-3-hydroxyacyl-CoA <-> a (3S)-3-hydroxyacyl-CoA  (intracellular)

336. MNXR61443_i, EC 1.1.1.178
   H(+) + NADH(2-) + 2-methylacetoacetyl-CoA(4-) <-> 2-methyl-3-hydroxybutyryl-CoA + NAD(+)  (intracellular)
   Genes: MetaCyc_GHID_1152_MONOMER